Arginine and proline metabolism in an organism or community that the file does not name
Subsystem of lane821s003041_shovill (franciscozorrilla/soil_auxo), a genome-scale metabolic model of an organism or community that the file does not name. It holds 22 reactions and 26 genes.
The model file names no subsystems; reactions are grouped by the subsystem or pathway that their identifiers have in BiGG, VMH, KEGG or MetaCyc, so a group may be only a fragment of its pathway.

- N2-Acetyl-L-ornithine + 2-Oxoglutarate <=> N-Acetyl-L-glutamate 5-semialdehyde + L-Glutamate in the cytosol. Acetylornithine transaminase (EC 2.6.1.11), encoded by contig00002_77.
- N-Acetyl-L-glutamate 5-semialdehyde + Nicotinamide adenine dinucleotide phosphate + Phosphate <=> N-Acetyl-L-glutamyl 5-phosphate + H+ + Nicotinamide adenine dinucleotide phosphate - reduced in the cytosol. N-acetyl-g-glutamyl-phosphate reductase (EC 1.2.1.38), encoded by contig00002_74.
- Acetyl-CoA + L-Glutamate => N-Acetyl-L-glutamate + Coenzyme A + H+ in the cytosol. N-acetylglutamate synthase (EC 2.3.1.1), encoded by contig00002_75 or contig00006_52.
- N-Acetyl-L-glutamate + ATP => N-Acetyl-L-glutamyl 5-phosphate + ADP in the cytosol. Acetylglutamate kinase (EC 2.7.2.8), encoded by contig00002_76.
- ATP + L-Glutamate => ADP + L-Glutamate 5-phosphate in the cytosol. Glutamate 5-kinase (EC 2.7.2.11), encoded by contig00015_119.
- L-Glutamate 5-phosphate + H+ + Nicotinamide adenine dinucleotide phosphate - reduced => L-Glutamate 5-semialdehyde + Nicotinamide adenine dinucleotide phosphate + Phosphate in the cytosol. Glutamate-5-semialdehyde dehydrogenase (EC 1.2.1.41), encoded by contig00015_120.
- L-Glutamate 5-semialdehyde => 1-Pyrroline-5-carboxylate + H2O + H+ in the cytosol. L-glutamate 5-semialdehyde dehydratase (spontaneous), spontaneous (no gene).
- 1-Pyrroline-5-carboxylate + 2 H2O + Nicotinamide adenine dinucleotide => L-Glutamate + H+ + Nicotinamide adenine dinucleotide - reduced in the cytosol. 1-pyrroline-5-carboxylate dehydrogenase (EC 1.2.1.88, 1.5.1.12), encoded by contig00008_186.
- 1-Pyrroline-5-carboxylate + 2 H+ + Nicotinamide adenine dinucleotide phosphate - reduced => Nicotinamide adenine dinucleotide phosphate + L-Proline in the cytosol. Pyrroline-5-carboxylate reductase (EC 1.5.1.2), encoded by contig00004_107 or contig00006_148.
- Ornithine <=> Ammonium + L-Proline in the cytosol. Ornithine cyclodeaminase (EC 4.3.1.12), encoded by contig00016_73.
- Nicotinamide adenine dinucleotide + L-Proline => 1-Pyrroline-5-carboxylate + 2 H+ + Nicotinamide adenine dinucleotide - reduced in the cytosol. Proline oxidase  L proline  NAD (EC 1.5.1.2, 1.5.99.8), encoded by contig00008_25.
- 1-Pyrroline-5-carboxylate + 2 H+ + Nicotinamide adenine dinucleotide - reduced => Nicotinamide adenine dinucleotide + L-Proline in the cytosol. Pyrroline-5-carboxylate reductase(nadh) (EC 1.5.1.2, 1.5.99.8), encoded by contig00006_148.
- H2O + L-Prolinylglycine => Glycine + L-Proline in the cytosol. Aminopeptidase (pro-gly), encoded by contig00004_179 or contig00008_155.
- L-Aspartate + ATP + L-Citrulline => AMP + N(omega)-(L-Arginino)succinate + H+ + Diphosphate in the cytosol. Argininosuccinate synthase (EC 6.3.4.5), encoded by contig00004_103.
- N(omega)-(L-Arginino)succinate <=> L-Arginine + Fumarate in the cytosol. Argininosuccinate lyase (EC 4.3.2.1), encoded by contig00004_102 or contig00020_77.
- L-Arginine + H+ => Agmatine + CO2 in the cytosol. Arginine decarboxylase (EC 4.1.1.19), encoded by contig00017_40.
- Agmatine + H2O => Putrescine + Urea in the cytosol. Agmatinase (EC 3.5.3.11), encoded by contig00013_5.
- 2-Oxoglutarate + Putrescine => 4-Aminobutanal + L-Glutamate in the cytosol. Putrescine Transaminase (EC 2.6.1.29, 2.6.1.82), encoded by contig00025_9.
- 4-Aminobutanal + H2O + Nicotinamide adenine dinucleotide => 4-Aminobutanoate + 2 H+ + Nicotinamide adenine dinucleotide - reduced in the cytosol. Aminobutyraldehyde dehydrogenase (EC 1.2.1.-, 1.2.1.19, 1.2.1.3), encoded by contig00031_10.
- 2 ATP + L-Glutamine + H2O + Bicarbonate => 2 ADP + Carbamoyl phosphate + L-Glutamate + 2 H+ + Phosphate in the cytosol. Carbamoyl-phosphate synthase (glutamine-hydrolysing) (EC 6.3.5.5), encoded by contig00015_4 or (contig00001_464 and contig00001_465).
- H2O + Nicotinamide adenine dinucleotide + Succinic semialdehyde => 2 H+ + Nicotinamide adenine dinucleotide - reduced + Succinate in the cytosol. Succinate-semialdehyde dehydrogenase (NAD) (EC 1.2.1.16, 1.2.1.24), encoded by contig00002_210.
- H2O + Nicotinamide adenine dinucleotide phosphate + Succinic semialdehyde => 2 H+ + Nicotinamide adenine dinucleotide phosphate - reduced + Succinate in the cytosol. Succinate-semialdehyde dehydrogenase (NADP) (EC 1.2.1.16, 1.2.1.79), encoded by contig00002_210 or contig00023_14.

Genes: contig00031_10, contig00002_76, contig00002_75, contig00006_52, contig00002_77, contig00013_5, contig00002_74, contig00004_179, contig00008_155, contig00017_40, contig00004_102, contig00020_77, contig00004_103, contig00015_4, contig00001_464, contig00001_465, contig00015_120, contig00015_119, contig00016_73, contig00008_186, contig00004_107, contig00006_148, contig00008_25, contig00025_9, contig00002_210, contig00023_14